One subsystem of 1196163.3 (emmamglass/PATHGENN), a genome-scale metabolic model of Listeria monocytogenes serotype 1/2b str. 10-0810: 16 reactions and 30 genes.
The model file names no subsystems; reactions are grouped by the subsystem or pathway that their identifiers have in BiGG, VMH, KEGG or MetaCyc, so a group may be only a fragment of its pathway.
Identifiers like noa:BKM31_32915 are KEGG genes, often of other species, which seem to stand in for this genome's matching genes.

- H2O + D-Glucoside <-> D-Glucose + ROH in the cytosol. D-Glucoside glucohydrolase (EC 3.2.1.21), encoded by noa:BKM31_32915 or lmf:LMOf2365_1753 or now:GBF35_11770 or lmw:LMOSLCC2755_0369 or lmw:LMOSLCC2755_2805.
- CELB + H2O <-> 2 beta-D-Glucose in the cytosol. Cellobiose Glucohydrolase (EC 3.2.1.21), encoded by noa:BKM31_32915 or lmf:LMOf2365_1753 or now:GBF35_11770 or lmw:LMOSLCC2755_0369 or lmw:LMOSLCC2755_2805.
- Brachiose + H2O <-> beta-D-Glucose + ALPHA-D-GLUCOSE in the cytosol. Isomaltose 6-alpha-D-glucanohydrolase (EC 3.2.1.10), encoded by lmf:LMOf2365_0195 or lmf:LMOf2365_0270.
- Glucose-1-phosphate + beta-D-Glucose -> beta-Cellobiose + Phosphate in the cytosol. Cellobiose:Phosphate Alpha-D-Glucosyltransferase (EC 2.4.1.20), encoded by ial:IALB_1177.
- Trehalose 6-phosphate + H2O <-> ALPHA-D-GLUCOSE + 6-O-phosphonato-alpha-D-glucopyranose in the cytosol. Alpha,Alpha-Trehalose-6-Phosphate Phosphoglucohydrolase (EC 3.2.1.122), encoded by lmc:Lm4b_00878 or lmot:LMOSLCC2540_1305.
- Maltose + H2O <-> 2 ALPHA-D-GLUCOSE in the cytosol. maltose glucohydrolase (EC 3.2.1.20), encoded by hba:Hbal_2466 or fln:FLA_4894 or cay:CEA_G2898 or lmc:Lm4b_00180 or saca:FFV09_16835.
- H2O + Sucrose <-> FRUCTOSE + ALPHA-D-GLUCOSE in the cytosol. R06088 (EC 3.2.1.20, 3.2.1.26, 3.2.1.48), encoded by hba:Hbal_2466 or fln:FLA_4894 or cay:CEA_G2898 or lmc:Lm4b_00180 or cthd:CDO33_13035 or saca:FFV09_16835.
- beta-D-Glucose 1-phosphate + ALPHA-D-GLUCOSE -> Phosphate + Maltose in the cytosol. Maltose:phosphate 1-beta-D-glucosyltransferase (EC 2.4.1.8), encoded by lmot:LMOSLCC2540_2218.
- Maltose + Protein N-pros-phosphohistidine <-> maltose-6-phosphate + Protein histidine in the cytosol. Protein-N(pai)-phosphohistidine:sugar N(pai)-phosphotransferase (EC 2.7.1.69), encoded by lmn:LM5578_1099.
- TRHL + Protein N-pros-phosphohistidine <-> Trehalose 6-phosphate + Protein histidine in the cytosol. rxn11965 (EC 2.7.1.69), encoded by lmf:LMOf2365_1272 or lmn:LM5578_1099.
- Sucrose + Protein N-pros-phosphohistidine <-> 6-Phosphosucrose + Protein histidine in the cytosol. R06212 (EC 2.7.1.69), encoded by lmoj:LM220_19860 or rum:CK1_30570 or cpat:CLPA_c29830.
- H2O + 6-Phosphosucrose <-> D-glucose-6-phosphate + D-Fructose in the cytosol. Beta-Fructofuranosidase (EC 3.2.1.26), encoded by cthd:CDO33_13035.
- Phosphate + Sucrose <-> D-Fructose + Glucose-1-phosphate in the cytosol. Sucrose:Phosphate Alpha-D-Glucosyltransferase (EC 2.4.1.7), encoded by lmc:Lm4b_00279 or dori:FH5T_18340.
- ATP + FRUCTOSE <-> ADP + H+ + 6-O-phosphonato-beta-D-fructofuranose in the cytosol. Hexokinase (EC 2.7.1.1, 2.7.1.4), encoded by lmf:LMOf2365_0829.
- beta-D-Glucose 1-phosphate <-> beta-D-Glucose 6-phosphate in the cytosol. beta-D-Glucose 1-phosphate 1,6-phosphomutase (EC 5.4.2.6), encoded by csh:Closa_0870 or lmt:LMRG_01867 or rhoz:GXP67_35640 or agw:QT03_C0001G1306.
- UDPglucuronate <-> UDPgalacturonate in the cytosol. UDP glucuronic epimerase (EC 5.1.3.6), encoded by deo:CAY53_10930.

Genes: noa:BKM31_32915, lmf:LMOf2365_1753, now:GBF35_11770, lmw:LMOSLCC2755_0369, lmw:LMOSLCC2755_2805, lmf:LMOf2365_0195, lmf:LMOf2365_0270, ial:IALB_1177, csh:Closa_0870, lmt:LMRG_01867, rhoz:GXP67_35640, agw:QT03_C0001G1306, lmc:Lm4b_00878, lmot:LMOSLCC2540_1305, lmf:LMOf2365_1272, lmn:LM5578_1099, hba:Hbal_2466, fln:FLA_4894, cay:CEA_G2898, lmc:Lm4b_00180, saca:FFV09_16835, cthd:CDO33_13035, lmoj:LM220_19860, rum:CK1_30570, cpat:CLPA_c29830, lmc:Lm4b_00279, dori:FH5T_18340, lmf:LMOf2365_0829, deo:CAY53_10930, lmot:LMOSLCC2540_2218

Subsystem: Starch and sucrose metabolism